Pathway: Pyruvate metabolism - Vibrio cholerae O1 LMA3984-4
KEGG pathway vcl00620
Organism: Vibrio cholerae O1 LMA3984-4 (Prokaryotes > Bacteria > other Gammaproteobacteria > Vibrio)
Projected from a reference pathway through KEGG orthologs, so not all of it need apply to this organism.
Only part of this genome's gene assignments is listed here.
Class: Metabolism > Carbohydrate metabolism

Pyruvate oxidation, pyruvate => acetyl-CoA (module M00307, complete in this genome):
1. Pyruvate + Thiamin diphosphate => 2-(alpha-Hydroxyethyl)thiamine diphosphate. Pyruvate + Thiamin diphosphate <=> 2-(alpha-Hydroxyethyl)thiamine diphosphate + CO2 (R00014, EC 1.2.4.1). Catalysed by pyruvate dehydrogenase E1 component: VCLMA_A2118.
2. 2-(alpha-Hydroxyethyl)thiamine diphosphate + Enzyme N6-(lipoyl)lysine <=> [Dihydrolipoyllysine-residue acetyltransferase] S-acetyldihydrolipoyllysine + Thiamin diphosphate (R03270, EC 1.2.4.1). Catalysed by pyruvate dehydrogenase E1 component: VCLMA_A2118.
3. [Dihydrolipoyllysine-residue acetyltransferase] S-acetyldihydrolipoyllysine <=> Acetyl-CoA + Enzyme N6-(dihydrolipoyl)lysine. Reaction R02569.
  Alternative to steps 1-3: Pyruvate => Acetyl-CoA. Pyruvate + CoA + NAD+ <=> Acetyl-CoA + CO2 + NADH + H+ (R00209, EC 1.2.1.104). Catalysed by pyruvate dehydrogenase E1 component: VCLMA_A2118; dihydrolipoyl dehydrogenase: VCLMA_A2116, VCLMA_A2333. Alternatively: 2 Reduced ferredoxin + Acetyl-CoA + CO2 + 2 H+ <=> 2 Oxidized ferredoxin + Pyruvate + CoA (R01196, EC 1.2.7.1). Catalysed by pyruvate-ferredoxin/flavodoxin oxidoreductase: VCLMA_B0327. Alternatively: Pyruvate + CoA + Oxidized flavodoxin <=> Acetyl-CoA + CO2 + Reduced flavodoxin (R10866, EC 1.2.8.1). Catalysed by pyruvate-ferredoxin/flavodoxin oxidoreductase: VCLMA_B0327.
4. Enzyme N6-(dihydrolipoyl)lysine <=> Enzyme N6-(lipoyl)lysine. Enzyme N6-(dihydrolipoyl)lysine + NAD+ <=> Enzyme N6-(lipoyl)lysine + NADH + H+ (R07618, EC 1.8.1.4). Catalysed by dihydrolipoyl dehydrogenase: VCLMA_A2116, VCLMA_A2333.

CAM (Crassulacean acid metabolism), dark (module M00168, complete in this genome):
1. Phosphoenolpyruvate + CO2 => Oxaloacetate. Orthophosphate + Oxaloacetate <=> H2O + Phosphoenolpyruvate + CO2 (R00345, EC 4.1.1.31). Catalysed by phosphoenolpyruvate carboxylase: VCLMA_A2340.
2. Oxaloacetate <=> (S)-Malate. (S)-Malate + NAD+ <=> Oxaloacetate + NADH + H+ (R00342, EC 1.1.1.37). Catalysed by malate dehydrogenase: VCLMA_A0390.

Further reactions:
  Acetyl phosphate <=> Acetate. ATP + Acetate <=> ADP + Acetyl phosphate (R00315, EC 2.7.2.1). Catalysed by acetate kinase: VCLMA_B0207.
  Pyruvate <=> Phosphoenolpyruvate. ATP + Pyruvate + H2O <=> AMP + Phosphoenolpyruvate + Orthophosphate (R00199, EC 2.7.9.2). Catalysed by pyruvate, water dikinase: VCLMA_B0741.
  Phosphoenolpyruvate => Pyruvate. ATP + Pyruvate <=> ADP + Phosphoenolpyruvate (R00200, EC 2.7.1.40). Catalysed by pyruvate kinase: VCLMA_A0442, VCLMA_A1747, VCLMA_B0493.
  Acetyl phosphate => Acetate. Acetyl phosphate + H2O <=> Acetate + Orthophosphate (R00317, EC 3.6.1.7). Catalysed by acylphosphatase: VCLMA_A1192.
  Acetate <=> Acetyl adenylate. ATP + Acetate <=> Diphosphate + Acetyl adenylate (R00316, EC 6.2.1.1). Catalysed by acetyl-CoA synthetase: VCLMA_A0262.
  Acetyl adenylate <=> Acetyl-CoA. Acetyl adenylate + CoA <=> AMP + Acetyl-CoA (R00236, EC 6.2.1.1). Catalysed by acetyl-CoA synthetase: VCLMA_A0262.
  Acetyl-CoA => Acetoacetyl-CoA. 2 Acetyl-CoA <=> CoA + Acetoacetyl-CoA (R00238, EC 2.3.1.9). Catalysed by acetyl-CoA C-acetyltransferase: VCLMA_B0477.
  (S)-Malate <=> Pyruvate. (S)-Malate + NAD+ <=> Pyruvate + CO2 + NADH + H+ (R00214, EC 1.1.1.38). Catalysed by malate dehydrogenase (oxaloacetate-decarboxylating): VCLMA_A1040.
  Acetyl-CoA => Malonyl-CoA. ATP + Acetyl-CoA + HCO3- <=> ADP + Orthophosphate + Malonyl-CoA (R00742, EC 6.4.1.2). Catalysed by acetyl-CoA carboxylase, biotin carboxylase subunit: VCLMA_A0259; acetyl-CoA carboxylase carboxyl transferase subunit alpha: VCLMA_A1967; acetyl-CoA carboxylase carboxyl transferase subunit beta: VCLMA_A0857; acetyl-CoA carboxylase biotin carboxyl carrier protein: VCLMA_A0260.
  Acetyl-CoA => alpha-Isopropylmalate. alpha-Isopropylmalate + CoA <=> Acetyl-CoA + 3-Methyl-2-oxobutanoic acid + H2O (R01213, EC 2.3.3.13). Catalysed by 2-isopropylmalate synthase: VCLMA_A2191.
  (R)-Lactate => Pyruvate. (R)-Lactate + Acceptor <=> Pyruvate + Reduced acceptor (R00297, EC 1.1.99.6). Catalysed by D-lactate dehydrogenase: VCLMA_B0739.
  (R)-Lactate <=> Pyruvate. (R)-Lactate + NAD+ <=> Pyruvate + NADH + H+ (R00704, EC 1.1.1.28). Catalysed by D-lactate dehydrogenase: VCLMA_B0174.
  Oxaloacetate <=> Phosphoenolpyruvate. ATP + Oxaloacetate <=> ADP + Phosphoenolpyruvate + CO2 (R00341, EC 4.1.1.49). Catalysed by phosphoenolpyruvate carboxykinase (ATP): VCLMA_A2427.
  Phosphoenolpyruvate => Pyruvate. Nucleoside triphosphate + Pyruvate <=> NDP + Phosphoenolpyruvate (R02320, EC 2.7.1.40). Catalysed by pyruvate kinase: VCLMA_A0442, VCLMA_A1747, VCLMA_B0493.
  Oxaloacetate => Pyruvate. Oxaloacetate + 2 Sodium cation <=> Pyruvate + CO2 + 2 Sodium cation (R12212, EC 7.2.4.2). Catalysed by oxaloacetate decarboxylase (Na+ extruding) subunit alpha: VCLMA_A0705; oxaloacetate decarboxylase (Na+ extruding) subunit gamma: VCLMA_A0706; carboxybiotin decarboxylase: VCLMA_A0704.
  (S)-Malate <=> Fumarate. (S)-Malate <=> Fumarate + H2O (R01082, EC 4.2.1.2). Catalysed by fumarate hydratase, class I: VCLMA_A1146; fumarate hydratase, class II: VCLMA_A1365.
  Fumarate => Succinate. Quinone + Succinate <=> Hydroquinone + Fumarate (R02164, EC 1.3.5.1). Catalysed by succinate dehydrogenase flavoprotein subunit: VCLMA_A2347; succinate dehydrogenase iron-sulfur subunit: VCLMA_A2348; succinate dehydrogenase subunit C: VCLMA_A2349; succinate dehydrogenase subunit D: VCLMA_A2350.
  (S)-Lactate => Pyruvate. (S)-Lactate + 2 Ferricytochrome c <=> Pyruvate + 2 Ferrocytochrome c + 2 H+ (R00196, EC 1.1.2.3). Catalysed by L-lactate dehydrogenase (cytochrome): VCLMA_B0738.
  Acetaldehyde <=> Acetyl-CoA. Acetaldehyde + CoA + NAD+ <=> Acetyl-CoA + NADH + H+ (R00228, EC 1.2.1.10). Catalysed by acetaldehyde dehydrogenase / alcohol dehydrogenase: VCLMA_A1771.
  Ethanol <=> Acetaldehyde. Ethanol + NAD+ <=> Acetaldehyde + NADH + H+ (R00754, EC 1.1.1.1). Catalysed by acetaldehyde dehydrogenase / alcohol dehydrogenase: VCLMA_A1771.
  (R)-S-Lactoylglutathione => (R)-Lactate. (R)-S-Lactoylglutathione + H2O <=> Glutathione + (R)-Lactate (R01736, EC 3.1.2.6). Catalysed by hydroxyacylglutathione hydrolase: VCLMA_A1114, VCLMA_A1960.
  Methylglyoxal => (R)-Lactate. (R)-Lactate <=> Methylglyoxal + H2O (R09796, EC 4.2.1.130). Catalysed by D-lactate dehydratase / protein deglycase: VCLMA_B0650.
  (R)-S-Lactoylglutathione <=> Methylglyoxal. (R)-S-Lactoylglutathione <=> Glutathione + Methylglyoxal (R02530, EC 4.4.1.5). Catalysed by lactoylglutathione lyase: VCLMA_A0867.

Modules complete in this genome:
  CAM (Crassulacean acid metabolism), dark (M00168)
  Pyruvate oxidation, pyruvate => acetyl-CoA (M00307)
